Organism: Homo sapiens
Category: Metabolite Pathway / Metabolic

Description:
A triglyceride (TG, triacylglycerol, TAG, or triacylglyceride) is an ester derived from glycerol and three fatty acids. Triglycerides are the main constituents of body fat in humans and other animals, as well as vegetable fat. They are also present in the blood to enable the bidirectional transference of adipose fat and blood glucose from the liver, and are a major component of human skin oils. (Wikipedia) De novo biosynthesis of triglycerides is also known as the phosphatidic acid pathway, and it is mainly associated with the liver and adipose tissue. All membrane-localized enzymes are coloured dark green in the image. First, dihydroxyacetone phosphate (or glycerone phosphate) from glycolysis is used by the cytosolic enzyme glycerol-3-phosphate dehydrogenase [NAD(+)] to synthesize sn-glycerol 3-phosphate. Second, the mitochondrial outer membrane enzyme glycerol-3-phosphate acyltransferase esterifies an acyl-group to the sn-1 position of sn-glycerol 3-phosphate to form 1-acyl-sn-glycerol 3-phosphate (lysophosphatidic acid or LPA). The next three steps are localized to the endoplasmic reticulum membrane. The enzyme 1-acyl-sn-glycerol-3-phosphate acyltransferase converts LPA into phosphatidic acid (1,2-diacyl-sn-glycerol 3-phosphate) by esterifying an acyl-group to the sn-2 position of the glycerol backbone. Next, magnesium-dependent phosphatidate phosphatase catalyzes the conversion of phosphatidic acid into diacylglycerol. Last, the enzyme diacylglycerol O-acyltransferase synthesizes triacylglycerol from diacylglycerol and a fatty acyl-CoA.

Reactions:
1. NADH + Dihydroxyacetone phosphate + Hydrogen Ion => NAD + Glycerol 3-phosphate; catalysed by Glycerol-3-phosphate dehydrogenase [NAD(+)], cytoplasmic (GPD1)
2. Myristoleoyl-CoA + Glycerol 3-phosphate => Coenzyme A + LPA(14:1(9Z)/0:0); catalysed by Glycerol-3-phosphate acyltransferase 1, mitochondrial (GPAM)
3. Docosahexaenoyl-CoA + LPA(14:1(9Z)/0:0) => Coenzyme A + PA(14:1(9Z)/22:6(4Z,7Z,10Z,13Z,16Z,19Z)); catalysed by 1-acyl-sn-glycerol-3-phosphate acyltransferase alpha (AGPAT1)
4. Water + PA(14:1(9Z)/22:6(4Z,7Z,10Z,13Z,16Z,19Z)) => DG(14:1(9Z)/22:6(4Z,7Z,10Z,13Z,16Z,19Z)/0:0) + Phosphate; catalysed by Phosphatidate phosphatase LPIN1 (LPIN1)
5. DG(14:1(9Z)/22:6(4Z,7Z,10Z,13Z,16Z,19Z)/0:0) + cis-Vaccenoyl-CoA => TG(14:1(9Z)/22:6(4Z,7Z,10Z,13Z,16Z,19Z)/18:1(11Z)) + Coenzyme A; catalysed by Diacylglycerol O-acyltransferase 1 (DGAT1)

Linked pathways:
Glycolysis via Dihydroxyacetone phosphate

Proteins:
Glycerol-3-phosphate acyltransferase 1, mitochondrial (GPAM, Q9HCL2); Glycerol-3-phosphate dehydrogenase [NAD(+)], cytoplasmic (GPD1, P21695); 1-acyl-sn-glycerol-3-phosphate acyltransferase alpha (AGPAT1, Q99943); Diacylglycerol O-acyltransferase 1 (DGAT1, O75907); Phosphatidate phosphatase LPIN1 (LPIN1, Q14693)

Metabolites:
Coenzyme A; DG(14:1(9Z)/22:6(4Z,7Z,10Z,13Z,16Z,19Z)/0:0); Dihydroxyacetone phosphate; Docosahexaenoyl-CoA; Glycerol 3-phosphate; Hydrogen Ion; LPA(14:1(9Z)/0:0); Myristoleoyl-CoA; NAD; NADH; PA(14:1(9Z)/22:6(4Z,7Z,10Z,13Z,16Z,19Z)); Phosphate; TG(14:1(9Z)/22:6(4Z,7Z,10Z,13Z,16Z,19Z)/18:1(11Z)); Water; cis-Vaccenoyl-CoA

References:
PMID 18238778, PMID 21873652, PMID 16214399, PMID 8944226, PMID 24549054, PMID 7772607, PMID 14702039, PMID 17974005

Pathway: De Novo Triacylglycerol Biosynthesis TG(14:1(9Z)/22:6(4Z,7Z,10Z,13Z,16Z,19Z)/18:1(11Z)) (SMP0021162, PW022037)